One subsystem of 1307442.5 (emmamglass/PATHGENN), a genome-scale metabolic model of Fusobacterium hwasookii ChDC F174: 7 reactions and 8 genes.
The model file names no subsystems; reactions are grouped by the subsystem or pathway that their identifiers have in BiGG, VMH, KEGG or MetaCyc, so a group may be only a fragment of its pathway.
The model names genes by KEGG entries, such as fhw:RN87_07220. These are probably homologs, not this organism's own genes.

1. 4,5-Dihydro-4-oxo-5-imidazolepropanoate hydro-lyase, EC 4.2.1.49
   4-Imidazolone-5-propanoate <-> Urocanate + H2O  (cytosol)
   Genes: fhw:RN87_07220

2. 5-Formiminotetrahydrofolate:L-glutamate N-formiminotransferase, EC 2.1.2.5
   5-Formiminotetrahydrofolate + L-Glutamate <-> N-Formimino-L-glutamate + Tetrahydrofolate  (cytosol)
   Genes: acf:AciM339_1462 or fhw:RN87_06640

3. HISTIDPHOS-RXN, EC 3.1.3.15
   L-histidinol-phosphate + H2O -> L-Histidinol + Phosphate  (cytosol)
   Genes: fhw:RN87_05210

4. N-Formimino-L-glutamate formiminohydrolase, EC 3.5.3.8
   Formamide + L-Glutamate -> N-Formimino-L-glutamate + H2O  (cytosol)
   Genes: fhw:RN87_06105

5. L-Histidine Ammonia-Lyase (Urocanate-Forming), EC 4.3.1.3
   L-Histidine -> Urocanate + NH3  (cytosol)
   Genes: fhw:RN87_07215

6. Imidazole acetaldehyde:NAD+ oxidoreductase, EC 1.2.1.3
   Imidazole acetaldehyde + H2O + NAD <-> 4-Imidazoleacetate + NADH + 2 H+  (cytosol)
   Genes: fhw:RN87_05310

7. 4-imidazolone-5-propanoate amidohydrolase, EC 3.5.2.7
   H2O + 4-Imidazolone-5-propanoate -> N-Formimino-L-glutamate  (cytosol)
   Genes: fhw:RN87_06635

Genes: fhw:RN87_07220, acf:AciM339_1462, fhw:RN87_06640, fhw:RN87_05210, fhw:RN87_06105, fhw:RN87_07215, fhw:RN87_05310, fhw:RN87_06635

Subsystem: Histidine metabolism